One subsystem of Bordetella_SEED_model (BioSystemsUM/merlinv4_paper), a genome-scale metabolic model of an organism or community that the file does not name: 20 reactions and 27 genes.
The model file names no subsystems; reactions are grouped by the subsystem or pathway that their identifiers have in BiGG, VMH, KEGG or MetaCyc, so a group may be only a fragment of its pathway.

1. (S)-3-Hydroxyhexadecanoyl-CoA:NAD+ oxidoreductase, EC 1.1.1.211, 1.1.1.35
   NAD + (S)-3-Hydroxyhexadecanoyl-CoA <-> NADH + H+ + 3-Oxopalmitoyl-CoA  (cytosol_0)
   Genes: (unknown gene and (BP2770 or BP0669 or BP2038)) or (BP2038 or BP0669 or BP2770)

2. myristoyl-CoA:acetylCoA C-myristoyltransferase, EC 2.3.1.155, 2.3.1.16
   Acetyl-CoA + Myristoyl-CoA <-> CoA + 3-Oxopalmitoyl-CoA  (cytosol_0)
   Genes: BP0668 or BP0447 or BP2059

3. Hexanoyl-CoA:acetyl-CoA C-acyltransferase, EC 2.3.1.16
   Acetyl-CoA + Hexanoyl-CoA <-> CoA + 3-Oxooctanoyl-CoA  (cytosol_0)
   Genes: BP0668 or BP0447 or BP2059

4. (S)-Hydroxyoctanoyl-CoA:NAD+ oxidoreductase, EC 1.1.1.211, 1.1.1.35
   NAD + (S)-Hydroxyoctanoyl-CoA <-> NADH + H+ + 3-Oxooctanoyl-CoA  (cytosol_0)
   Genes: (unknown gene and (BP2038 or BP0669 or BP2770)) or (BP2770 or BP0669 or BP2038)

5. (S)-Hydroxydecanoyl-CoA hydro-lyase, EC 4.2.1.17, 4.2.1.74
   (S)-Hydroxydecanoyl-CoA <-> H2O + (2E)-Decenoyl-CoA  (cytosol_0)
   Genes: BP0309 or BP1782 or BP0145 or BP3848 or BP3305 or BP3317 or BP0029 or BP0635 or BP0417 or BP1808 or BP2093 or BP0669 or BP3304 or BP2550 or BP3198 or BP3844

6. (S)-3-Hydroxydodecanoyl-CoA hydro-lyase, EC 4.2.1.17, 4.2.1.74
   (S)-3-Hydroxydodecanoyl-CoA <-> H2O + (2E)-Dodecenoyl-CoA  (cytosol_0)
   Genes: BP3305 or BP3848 or BP0145 or BP1782 or BP0309 or BP3317 or BP0635 or BP0029 or BP1808 or BP0417 or BP0669 or BP2093 or BP3304 or BP3198 or BP2550 or BP3844

7. (S)-3-Hydroxytetradecanoyl-CoA:NAD+ oxidoreductase, EC 1.1.1.211, 1.1.1.35
   NAD + (S)-3-Hydroxytetradecanoyl-CoA <-> NADH + H+ + 3-Oxotetradecanoyl-CoA  (cytosol_0)
   Genes: (unknown gene and (BP2038 or BP0669 or BP2770)) or (BP2770 or BP0669 or BP2038)

8. Lauroyl-CoA:acetyl-CoA C-acyltransferase, EC 2.3.1.16
   Acetyl-CoA + Lauroyl-CoA <-> CoA + 3-Oxotetradecanoyl-CoA  (cytosol_0)
   Genes: BP0668 or BP0447 or BP2059

9. (S)-3-Hydroxyhexadecanoyl-CoA hydro-lyase, EC 4.2.1.17, 4.2.1.74
   (S)-3-Hydroxyhexadecanoyl-CoA <-> H2O + (2E)-Hexadecenoyl-CoA  (cytosol_0)
   Genes: BP3317 or BP3305 or BP1782 or BP0309 or BP3848 or BP0145 or BP1808 or BP0417 or BP0635 or BP0029 or BP3304 or BP0669 or BP2093 or BP3844 or BP3198 or BP2550

10. (S)-Hydroxydecanoyl-CoA:NAD+ oxidoreductase, EC 1.1.1.211, 1.1.1.35
   NAD + (S)-Hydroxydecanoyl-CoA <-> NADH + H+ + 3-Oxodecanoyl-CoA  (cytosol_0)
   Genes: ((BP2038 or BP0669 or BP2770) and unknown gene) or (BP2770 or BP2038 or BP0669)

11. Octanoyl-CoA:acetyl-CoA C-acyltransferase, EC 2.3.1.16
   Acetyl-CoA + Octanoyl-CoA <-> CoA + 3-Oxodecanoyl-CoA  (cytosol_0)
   Genes: BP2059 or BP0447 or BP0668

12. (S)-Hydroxyoctanoyl-CoA hydro-lyase, EC 4.2.1.17, 4.2.1.74
   (S)-Hydroxyoctanoyl-CoA <-> H2O + (2E)-Octenoyl-CoA  (cytosol_0)
   Genes: BP3844 or BP3198 or BP2550 or BP3304 or BP0669 or BP2093 or BP1808 or BP0417 or BP0635 or BP0029 or BP3317 or BP3305 or BP0145 or BP3848 or BP1782 or BP0309

13. Decanoyl-CoA:acetyl-CoA C-acyltransferase, EC 2.3.1.16
   Acetyl-CoA + Decanoyl-CoA <-> CoA + 3-Oxododecanoyl-CoA  (cytosol_0)
   Genes: BP0668 or BP2059 or BP0447

14. (S)-3-Hydroxydodecanoyl-CoA:NAD+ oxidoreductase, EC 1.1.1.211, 1.1.1.35
   NAD + (S)-3-Hydroxydodecanoyl-CoA <-> NADH + H+ + 3-Oxododecanoyl-CoA  (cytosol_0)
   Genes: ((BP2770 or BP0669 or BP2038) and unknown gene) or (BP2770 or BP2038 or BP0669)

15. (3S)-3-Hydroxyacyl-CoA:NAD+ oxidoreductase, EC 1.1.1.-, 1.1.1.211, 1.1.1.35
   NAD + (S)-3-Hydroxyacyl-CoA <-> NADH + H+ + 3-Oxoacyl-CoA  (cytosol_0)
   Genes: BP2038 or BP0669 or BP2770

16. (3R)-3-Hydroxyacyl-CoA:NADP+ oxidoreductase, EC 1.1.1.330, 1.1.1.36
   NADP + (R)-3-Hydroxyacyl-CoA <-> NADPH + H+ + 3-Oxoacyl-CoA  (cytosol_0)
   Genes: BP1150

17. (S)-Hydroxyhexanoyl-CoA:NAD+ oxidoreductase, EC 1.1.1.211, 1.1.1.35
   NAD + (S)-Hydroxyhexanoyl-CoA <-> NADH + H+ + 3-Oxohexanoyl-CoA  (cytosol_0)
   Genes: ((BP2770 or BP0669 or BP2038) and unknown gene) or (BP2770 or BP0669 or BP2038)

18. butanoyl CoA acetyl CoA C butanoyltransferase, EC 2.3.1.16, 2.3.1.9
   Acetyl-CoA + Butyryl-CoA <-> CoA + 3-Oxohexanoyl-CoA  (cytosol_0)
   Genes: (BP0447 or BP2059 or BP0668) or (BP0668 or BP2557 or BP0332 or BP2759 or BP0636 or BP2059 or BP0637)

19. (S)-3-Hydroxytetradecanoyl-CoA hydro-lyase, EC 4.2.1.17, 4.2.1.74
   (S)-3-Hydroxytetradecanoyl-CoA <-> H2O + (2E)-Tetradecenoyl-CoA  (cytosol_0)
   Genes: BP3305 or BP0309 or BP1782 or BP0145 or BP3848 or BP3317 or BP0635 or BP0029 or BP1808 or BP0417 or BP0669 or BP2093 or BP3304 or BP3198 or BP2550 or BP3844

20. (S)-Hydroxyhexanoyl-CoA hydro-lyase, EC 4.2.1.-, 4.2.1.17, 4.2.1.74
   (S)-Hydroxyhexanoyl-CoA -> (2E)-Hexenoyl-CoA + H2O  (cytosol_0)
   Genes: unknown gene

Subsystem: Fatty acid elongation